One subsystem of 1950536.0 (lanl/friendlyNets), a genome-scale metabolic model of Bacteroidales bacterium UBA4070: 4 reactions and 2 genes.
The model file names no subsystems; reactions are grouped by the subsystem or pathway that their identifiers have in BiGG, VMH, KEGG or MetaCyc, so a group may be only a fragment of its pathway.

1. 1,4-dihydroxy-2-naphthoate octaprenyltransferase, EC 2.5.1.74
   1-4-Dihydroxy-2-naphthoate + Farnesylfarnesylgeraniol → 2-Demethylmenaquinol 8 + CO2 + PPi  (cytosol)
   Genes: MDA3821459.1

2. S-adenosylmethione:2-demthylmenaquinole methyltransferase (menaquinone 8), EC 2.1.1.163
   S-Adenosyl-L-methionine + 2-Demethylmenaquinol 8 → S-Adenosyl-homocysteine + H+ + Menaquinol 8  (cytosol)

3. GTP 7,8-8,9-dihydrolase, EC 3.5.4.16
   H2O + GTP → Formate + H+ + 7,8-Dihydroneopterin 3'-triphosphate  (cytosol)
   Genes: MDA3822970.1

4. 5-demethylubiquinone-8 methyltransferase, EC 2.1.1.64
   S-Adenosyl-L-methionine + 2-Octaprenyl-3-methyl-5-hydroxy-6-methoxy-1,4-benzoquinone → S-Adenosyl-homocysteine + H+ + Ubiquinol-8  (cytosol)

Genes: MDA3821459.1, MDA3822970.1

Subsystem: superpathway of chorismate metabolism